One subsystem of iCBI665_v2 (TrinhLab/ctherm-gem), a genome-scale metabolic model of an organism or community that the file does not name: 11 reactions and 7 genes.
The model file names no subsystems; reactions are grouped by the subsystem or pathway that their identifiers have in BiGG, VMH, KEGG or MetaCyc, so a group may be only a fragment of its pathway.

- H2O + ATP + CO2 + Acetyl-CoA -> ADP + Phosphate + 2 H+ + Malonyl-CoA in the cytosol_0. acetyl CoA carboxylase carboxyl transferase subunit alpha (EC 6.4.1.2), encoded by CLO1313_RS07700_CDS_1.
- H+ + Malonyl-CoA + ACP -> CoA + Malonyl-acyl-carrierprotein- in the cytosol_0. Malonyl CoA acyl carrier protein S malonyltransferase (EC 2.3.1.-, 2.3.1.0, 2.3.1.39), encoded by CLO1313_RS06510_CDS_1.
- Malonyl-acyl-carrierprotein- + Acetyl-ACP -> CO2 + Acetoacetyl-ACP + ACP in the cytosol_0. Acyl acyl carrier protein malonyl acyl carrier protein C acyltransferase decarboxylating (EC 2.3.1.-, 2.3.1.179, 2.3.1.180), encoded by CLO1313_RS06525_CDS_1 or CLO1313_RS06505_CDS_1 or CLO1313_RS10640_CDS_1 or CLO1313_RS10650_CDS_1.
- Acetyl-CoA + ACP -> CoA + Acetyl-ACP in the cytosol_0. acetyl CoA acyl carrier protein S acetyltransferase (EC 2.3.1.-, 2.3.1.179, 2.3.1.180), encoded by CLO1313_RS06505_CDS_1 or CLO1313_RS10640_CDS_1 or CLO1313_RS10650_CDS_1.
- H2O + H+ + Crotonyl-CoA <-> 3-Hydroxybutanoyl-CoA in the cytosol_0. R05595 (EC 4.2.1.150, 4.2.1.17, 4.2.1.55), encoded by CLO1313_RS11745_CDS_1.
- (S)-3-Hydroxydodecanoyl-CoA <-> H2O + (2E)-Dodecenoyl-CoA in the cytosol_0. S 3 Hydroxydodecanoyl CoA hydro lyase (EC 4.2.1.17, 4.2.1.74), encoded by CLO1313_RS11745_CDS_1.
- (S)-3-Hydroxyhexadecanoyl-CoA <-> H2O + (2E)-Hexadecenoyl-CoA in the cytosol_0. S 3 Hydroxyhexadecanoyl CoA hydro lyase (EC 4.2.1.17, 4.2.1.74), encoded by CLO1313_RS11745_CDS_1.
- (S)-3-Hydroxytetradecanoyl-CoA <-> H2O + (2E)-Tetradecenoyl-CoA in the cytosol_0. S 3 Hydroxytetradecanoyl CoA hydro lyase (EC 4.2.1.17, 4.2.1.74), encoded by CLO1313_RS11745_CDS_1.
- (S)-Hydroxydecanoyl-CoA <-> H2O + (2E)-Decenoyl-CoA in the cytosol_0. S Hydroxydecanoyl CoA hydro lyase (EC 4.2.1.17, 4.2.1.74), encoded by CLO1313_RS11745_CDS_1.
- (S)-Hydroxyoctanoyl-CoA <-> H2O + (2E)-Octenoyl-CoA in the cytosol_0. S Hydroxyoctanoyl CoA hydro lyase (EC 4.2.1.17, 4.2.1.74), encoded by CLO1313_RS11745_CDS_1.
- (S)-Hydroxyhexanoyl-CoA <-> H2O + (2E)-Hexenoyl-CoA in the cytosol_0. S Hydroxyhexanoyl CoA hydro lyase (EC 4.2.1.17, 4.2.1.74), encoded by CLO1313_RS11745_CDS_1.

Genes: CLO1313_RS07700_CDS_1, CLO1313_RS06505_CDS_1, CLO1313_RS10640_CDS_1, CLO1313_RS10650_CDS_1, CLO1313_RS06510_CDS_1, CLO1313_RS11745_CDS_1, CLO1313_RS06525_CDS_1

Subsystem: Membrane Lipid Metabolism